Cardiolipin Biosynthesis CL(14:0/22:5(4Z,7Z,10Z,13Z,16Z)/14:0/18:2(9Z,12Z)) (SMP0661571)

Organism: Rattus norvegicus
Category: Metabolite Pathway / Metabolic
Propagated by homology from SMP0221053

Summary:
Cardiolipin (CL) is an important component of the inner mitochondrial membrane where it constitutes about 20% of the total lipid composition. It is essential for the optimal function of numerous enzymes that are involved in mitochondrial energy metabolism (Wikipedia). Cardiolipin biosynthesis occurs mainly in the mitochondria, but there also exists an alternative synthesis route for CDP-diacylglycerol that takes place in the endoplasmic reticulum. This second route may supplement this pathway. All membrane-localized enzymes are coloured dark green in the image. First, dihydroxyacetone phosphate (or glycerone phosphate) from glycolysis is used by the cytosolic enzyme glycerol-3-phosphate dehydrogenase [NAD(+)] to synthesize sn-glycerol 3-phosphate. Second, the mitochondrial outer membrane enzyme glycerol-3-phosphate acyltransferase esterifies an acyl-group to the sn-1 position of sn-glycerol 3-phosphate to form 1-acyl-sn-glycerol 3-phosphate (lysophosphatidic acid or LPA). Third, the enzyme 1-acyl-sn-glycerol-3-phosphate acyltransferase converts LPA into phosphatidic acid (PA or 1,2-diacyl-sn-glycerol 3-phosphate) by esterifying an acyl-group to the sn-2 position of the glycerol backbone. PA is then transferred to the inner mitochondrial membrane to continue cardiolipin synthesis. Fourth, magnesium-dependent phosphatidate cytidylyltransferase catalyzes the conversion of PA into CDP-diacylglycerol. Fifth, CDP-diacylglycerol--glycerol-3-phosphate 3-phosphatidyltransferase synthesizes phosphatidylglycerophosphate (PGP). Sixth, phosphatidylglycerophosphatase and protein-tyrosine phosphatase dephosphorylates PGP to form phosphatidylglycerol (PG). Last, cardiolipin synthase catalyzes the synthesis of cardiolipin by transferring a phosphatidyl group from a second CDP-diacylglycerol to PG. It requires a divalent metal cation cofactor.

References:
PMID 15057822, PMID 22673903, PMID 15489334, PMID 15632090